119856.8 (emmamglass/PATHGENN): Histidine metabolism
Organism: Francisella tularensis subsp. tularensis
4 reactions and 3 genes.
The model file names no subsystems; reactions are grouped by the subsystem or pathway that their identifiers have in BiGG, VMH, KEGG or MetaCyc, so a group may be only a fragment of its pathway.
The model names genes by KEGG entries, such as ndo:DDD_0606. These are probably homologs, not this organism's own genes.

1. Histidinol dehydrogenase, EC 1.1.1.23
   L-Histidinol + NAD ⇌ NADH + H+ + L-Histidinal  (cytosol)
   Genes: ndo:DDD_0606

2. Histidinal dehydrogenase, EC 1.1.1.23
   L-Histidinal + H2O + NAD ⇌ L-Histidine + NADH + 2 H+  (cytosol)
   Genes: ndo:DDD_0606

3. L-Histidine Carboxy-Lyase (Histamine-Forming), EC 4.1.1.22, 4.1.1.28
   H+ + L-Histidine → Histamine + CO2  (cytosol)
   Genes: fty:CH70_924

4. Imidazole acetaldehyde:NAD+ oxidoreductase, EC 1.2.1.3
   Imidazole acetaldehyde + H2O + NAD ⇌ 4-Imidazoleacetate + NADH + 2 H+  (cytosol)
   Genes: ftd:AS84_1566

Genes: ndo:DDD_0606, ftd:AS84_1566, fty:CH70_924